Reactions with no subsystem in Dehalobacter sp. CF
Subsystem of Path2Models BMID000000142800, a genome-scale metabolic model of Dehalobacter sp. CF. It holds 17 reactions and 35 genes.

1. O3-acetyl-L-serine:thiosulfate 2-amino-2-carboxyethyltransferase (reducing, L-cysteine-forming), EC 2.5.1.47, 2.5.1.49, 4.2.99.8
   H(+) + thioredoxin + trioxidosulfanidosulfate(1-) + O-acetyl-L-serine zwitterion ⇌ thioredoxin disulfide + acetate + L-cysteine zwitterion + HSO(3)(-)  (intracellular)
   Genes: DCF50_p1751 or DCF50_p719 or DCF50_p1749 or DCF50_p1763

2. citrate oxaloacetate-lyase (forming acetate from the pro-S carboxymethyl group of citrate), EC 4.1.3.6
   citrate ⇌ acetate + oxaloacetate  (intracellular)
   Genes: DCF50_p396 or DCF50_p2711 or DCF50_p2808

3. 2-Acetolactate pyruvate-lyase (carboxylating), EC 2.2.1.6
   pyruvate + 2-Hydroxyethyl-ThPP ⇌ H(+) + 2-acetyllactate + Thiamine diphosphate  (intracellular)
   Genes: DCF50_p1566 or DCF50_p904 or DCF50_p905 or DCF50_p962 or DCF50_p963

4. R07464
   4-methyl-5-(2-phosphonatooxyethyl)thiazole(2-) ⇌ C15815 + 1-deoxy-D-xylulose 5-phosphate(2-) + L-tyrosine zwitterion  (intracellular)
   Genes: DCF50_p1787

5. citrate hydroxymutase, EC 4.2.1.3
   isocitrate(3-) ⇌ citrate  (intracellular)
   Genes: DCF50_p995

6. 2-oxoglutarate:[dihydrolipoyllysine-residue succinyltransferase]-lipoyllysine 2-oxidoreductase (decarboxylating, acceptor-succinylating), EC 1.2.4.2
   2 H(+) + 2-oxoglutarate + Enzyme N6-(lipoyl)lysine ⇌ CO(2) + [Dihydrolipoyllysine-residue succinyltransferase] S-succinyldihydrolipoyllysine  (intracellular)
   Genes: DCF50_p216 or DCF50_p978 or DCF50_p979 or DCF50_p980 or DCF50_p981

7. pyruvate:NAD+ 2-oxidoreductase (CoA-acetylating), EC 1.2.1.-, 1.2.1.51, 1.2.4.1, 1.8.1.4, 2.3.1.12
   CoA + pyruvate + NAD(+) ⇌ NADH(2-) + CO(2) + acetyl-CoA(4-)  (intracellular)
   Genes: DCF50_p216 or DCF50_p2284

8. Acetyl-CoA:carbon-dioxide ligase (ADP-forming), EC 6.4.1.2
   acetyl-CoA(4-) + Carboxybiotin-carboxyl-carrier protein ⇌ malonyl-CoA(5-) + Holo-[carboxylase]  (intracellular)
   Genes: DCF50_p2715 or DCF50_p2716 or DCF50_p2717 or DCF50_p2719

9. biotin-carboxyl-carrier-protein:carbon-dioxide ligase (ADP-forming), EC 6.3.4.14
   ATP + bicarbonate + Holo-[carboxylase] ⇌ Carboxybiotin-carboxyl-carrier protein + ADP + phosphate  (intracellular)
   Genes: DCF50_p2717 or DCF50_p2715 or DCF50_p2716 or DCF50_p2719

10. Tetrahydrosarcinapterin + Acetyl-CoA <=> 5-Methyl-H4SPT + CoA + CO, EC 2.3.1.-
   5,6,7,8-tetrahydrosarcinapterin + acetyl-CoA(4-) ⇌ 5-methyltetrahydrosarcinapterin(4-) + CoA + carbon monoxide(1+)  (intracellular)
   Genes: DCF50_p286 or DCF50_p287 or DCF50_p290

11. R09317, EC 1.2.7.4, 1.2.99.2, 2.3.1.169
   H2O + acetyl-CoA(4-) + corrinoid ⇌ H(+) + CoA + CO(2) + 2 e(-) + Methyl-Co(III) corrinoid protein  (intracellular)
   Genes: DCF50_p284

12. 2-Oxoglutarate dehydrogenase complex, EC 1.2.1.52, 1.2.4.2, 1.8.1.4, 2.3.1.61
   CoA + 2-oxoglutarate + NAD(+) ⇌ NADH(2-) + CO(2) + succinyl-CoA(5-)  (intracellular)
   Genes: DCF50_p216 or DCF50_p978 or DCF50_p979 or DCF50_p980 or DCF50_p981

13. R09094
   H(+) + formate ⇌ CO(2) + H2  (intracellular)
   Genes: DCF50_p924 or DCF50_p925 or DCF50_p927

14. RXN-13158.c, EC 1.1.1.85
   NAD(+) + (2R,3S)-3-isopropylmalate(2-) ⇌ NADH(2-) + CO(2) + 4-methyl-2-oxopentanoate  (intracellular)
   Genes: DCF50_p957

15. L-Histidinol:NAD+ oxidoreductase, EC 1.1.1.23
   3 H(+) + 2 NADH(2-) + L-histidine zwitterion ⇌ L-histidinol(1+) + H2O + 2 NAD(+)  (intracellular)
   Genes: DCF50_p1429

16. 3-isopropylmalate dehydratase, EC 4.2.1.33
   (2S)-2-isopropylmalate(2-) ⇌ (2R,3S)-3-isopropylmalate(2-)  (intracellular)
   Genes: DCF50_p959 or DCF50_p958

17. BIOMASS_REACTION
   glycine + L-tyrosine zwitterion + L-aspartate(1-) + L-lysinium(1+) + L-threonine zwitterion + L-isoleucine zwitterion + L-leucine zwitterion + L-valine zwitterion + L-argininium(1+) + L-asparagine zwitterion + glutamate(1-) + L-glutamine zwitterion + L-proline + L-histidine zwitterion + L-alanine zwitterion + L-serine + L-cysteine zwitterion + L-methionine zwitterion + L-phenylalanine + L-tryptophan zwitterion + AMP + GMP(3-) + CMP + UMP(2-) + dAMP + dGMP(2-) + dCMP(2-) + dTMP + glycogen + ATP → ADP + phosphate + biomass  (biomass)